Tropane, piperidine and pyridine alkaloid biosynthesis in Listeria monocytogenes La111
Subsystem of Path2Models BMID000000142253, a genome-scale metabolic model of Listeria monocytogenes La111. It holds 2 reactions and 2 genes.
The model assigns no subsystems; reactions are grouped by the KEGG pathway of their KEGG reaction, so a group may be only a fragment of its pathway. Arrows are two-way because the pipeline did not curate directions.

- 2-oxoglutarate + L-phenylalanine <=> keto-phenylpyruvate + L-glutamate in the intracellular. L-Phenylalanine:2-oxoglutarate aminotransferase (EC 2.6.1.1, 2.6.1.24, 2.6.1.42, 2.6.1.5, 2.6.1.57, 2.6.1.58, 2.6.1.60, 2.6.1.7, 2.6.1.9), encoded by BN418_2311 or BN418_2279.
- pyruvate + L-phenylalanine <=> keto-phenylpyruvate + L-alanine zwitterion in the intracellular. L-phenylalanine:pyruvate aminotransferase (EC 2.6.1.58), encoded by BN418_2279 or BN418_2311.

Genes: BN418_2311, BN418_2279